Methane metabolism in Staphylococcus aureus 08BA02176
Subsystem of 1229492.3 (emmamglass/PATHGENN), a genome-scale metabolic model of Staphylococcus aureus 08BA02176. It holds 9 reactions and 10 genes.
The model file names no subsystems; reactions are grouped by the subsystem or pathway that their identifiers have in BiGG, VMH, KEGG or MetaCyc, so a group may be only a fragment of its pathway.
The model names genes by KEGG entries, such as sau:SA0529. These are probably homologs, not this organism's own genes.

1. D-Arabino-Hex-3-Ulose-6-Phosphate Isomerase (rxn03644_c), EC 5.3.1.27
   D-arabino-6-Phospho-hex-3-ulose <-> D-fructose-6-phosphate  (cytosol)
   Genes: sau:SA0529

2. Fructose-1,6-Bisphosphatase, Putative / D-Fructose-1,6-Bisphosphate 1-Phosphohydrolase, Putative / Fbpase, Putative (rxn31218_c), EC 3.1.3.11
   H2O + D-fructose-1,6-bisphosphate <-> Phosphate + D-fructose-6-phosphate  (cytosol)
   Genes: sue:SAOV_2560

3. Phosphofructokinase (rxn34257_c), EC 2.7.1.11
   ATP + D-fructose-6-phosphate <-> ADP + H+ + D-fructose-1,6-bisphosphate  (cytosol)
   Genes: sah:SaurJH1_1789

4. Fructose-Bisphosphate Aldolase, Putative (rxn31335_c), EC 4.1.2.13
   Glycerone-phosphate + Glyceraldehyde3-phosphate <-> D-fructose-1,6-bisphosphate  (cytosol)
   Genes: saub:C248_2139 or sar:SAR2684

5. (2S)-Lactyl-2-Diphospho-5'-Guanosine:7,8-Didemethyl-8-Hydroxy-5-Deazariboflavin Lactylphosphotransferase (rxn16235_c), EC 2.7.8.28
   7,8-didemethyl-8-hydroxy-5-deazariboflavin + lactyl-(2)-diphospho-(5')-guanosine -> 10-[(2S,3S,4R)-5-{[(1S)-1-carboxylatoethyl phosphonato]oxy}-2,3,4-trihydroxypentyl]-8-hydroxy- 2,4-dioxo-2H,3H,4H,10H-pyrimido[4,5-b]quinolin-3-ide + GMP + H+  (cytosol)
   Genes: msi:Msm_0974

6. rxn07849 (rxn07849_c), EC 1.2.99.5
   Formylmethanofuran + H2O <-> Methanofuran + Formate  (cytosol)
   Genes: mhi:Mhar_0798

7. S-FORMYLGLUTATHIONE-HYDROLASE-RXN (rxn38706_c), EC 3.1.2.12
   S-Formylglutathione + H2O <-> GSH + Formate + H+  (cytosol)
   Genes: elo:EC042_0392

8. Methylamine:L-glutamate N-methyltransferase (rxn01160_c), EC 2.1.1.21
   Methanamine + L-Glutamate <-> N-Methyl-L-glutamate + NH3  (cytosol)
   Genes: gah:GAH_01669

9. 5,10-methylenetetrahydromethanopterin:glycine hydroxymethyltransferase (rxn15964_c), EC 2.1.2.-, 2.1.2.1
   H4MPT + L-Serine <-> 5,10-Methylenetetrahydromethanopterin + H2O + Glycine  (cytosol)
   Genes: sud:ST398NM01_2155